One subsystem of 1338035.3 (emmamglass/Bacterial_Pathogens_GENRE_Database), a genome-scale metabolic model of Campylobacter jejuni 32488: 7 reactions and 10 genes.
The model file names no subsystems; reactions are grouped by the subsystem or pathway that their identifiers have in BiGG, VMH, KEGG or MetaCyc, so a group may be only a fragment of its pathway.
The model names genes by KEGG entries, such as cjz:M635_00390. These are probably homologs, not this organism's own genes.

1. N-Benzoylglycine amidohydrolase, EC 3.5.1.32
   Hippurate + H2O ⇌ Benzoate + Glycine  (cytosol)
   Genes: cjz:M635_00390 or ppsy:AOC04_11255

2. Phenylalanine Transaminase, EC 2.6.1.1, 2.6.1.5, 2.6.1.57
   L-Glutamate + Phenylpyruvate ⇌ 2-Oxoglutarate + L-Phenylalanine  (cytosol)
   Genes: cjl:PJ17_03695 or cjz:M635_05885

3. 2-phenylacetamide amidohydrolase, EC 3.5.1.4
   2-Phenylacetamide + H2O + H+ ⇌ NH3 + PACT  (cytosol)
   Genes: lagg:B0E33_10030 or vei:Veis_0353

4. Phenylacetate-Coa Ligase, EC 6.2.1.30
   ATP + CoA + PACT → Phenylacetyl-CoA + PPi + AMP + 2 H+  (cytosol)
   Genes: dba:Dbac_1405 or dwd:DSCW_47150

5. 2-hydroxy-6-ketononotrienedioate hydrolase, EC 3.7.1.-, 3.7.1.14
   2-Hydroxy-6-ketononatrienedioate + H2O → Oxopent-4-enoate + H+ + Fumarate  (cytosol)
   Genes: crx:CRECT_1183

6. 2-Hydroxy-6-Oxonona-2,4-Diene-1,9-Dioate Succinylhydrolase, EC 3.7.1.-, 3.7.1.14
   2-Hydroxy-6-oxonona-2,4-diene-1,9-dioate + H2O → Succinate + H+ + Oxopent-4-enoate  (cytosol)
   Genes: crx:CRECT_1183

7. 3-Hydroxyadipyl-Coa Dehydrogenase, EC 1.1.1.157, 1.1.1.35
   (3S)-3-Hydroxyadipyl-CoA + NAD ⇌ 3-Oxoadipyl-CoA + NADH + H+  (cytosol)
   Genes: cjz:M635_02310

Subsystem: Phenylalanine metabolism